blankName (saracardoso/Metabolic_Models): Bile acid biosynthesis (part 1 of 2)
Organism: Homo sapiens
230 reactions and 97 genes.

1. MAR01581, EC 1.14.13.17
   cholesterol + H+ + NADPH + O2 -> 7alpha-hydroxycholesterol + H2O + NADP+  (endoplasmic reticulum)
   Genes: CYP7A1
   Evidence: PMID 1591235, 2106520, 7288293
   KEGG R01463; MetaNetX MNXR107010, MNXR124730

2. MAR01584, EC 1.1.1.181
   7alpha-hydroxycholesterol + NAD+ -> 7alpha-hydroxycholest-4-en-3-one + H+ + NADH  (endoplasmic reticulum)
   Genes: HSD3B7
   Rhea 11897, 11896; KEGG R04263

3. MAR01589, EC 1.14.13.95
   7alpha-hydroxycholest-4-en-3-one + H+ + NADPH + O2 -> 7alpha,12alpha-dihydroxycholest-4-en-3-one + H2O + NADP+  (endoplasmic reticulum)
   Genes: CYP8B1
   Evidence: PMID 1591235, 6806291
   Rhea 10505, 10504; KEGG R04826; MetaNetX MNXR102297, MNXR109144

4. MAR01590, EC 1.14.13.95
   7alpha-hydroxycholest-4-en-3-one + H+ + NADH + O2 -> 7alpha,12alpha-dihydroxycholest-4-en-3-one + H2O + NAD+  (endoplasmic reticulum)
   Genes: CYP8B1 Closed in the default model.

5. Cholest-5-Ene-3Beta, 7Alpha-Diol:NAD+ 3-Oxidoreductase Bile Acid Biosynthesis, EC 1.1.1.181
   25-hydroxycholesterol + NADP+ <-> 7alpha-hydroxycholest-4-en-3-one + H+ + NADPH  (endoplasmic reticulum)
   Genes: HSD3B7
   Evidence: PMID 12679481
   MetaNetX MNXR105366

6. MAR01585, EC 1.1.1.181
   7alpha-hydroxycholesterol + NADP+ -> 7alpha-hydroxycholest-4-en-3-one + H+ + NADPH  (endoplasmic reticulum)
   Genes: HSD3B7
   Evidence: PMID 12679481
   KEGG R04264; MetaNetX MNXR105366, MNXR108768

7. MAR01595, EC 1.3.1.3, 1.3.99.6
   7alpha,12alpha-dihydroxycholest-4-en-3-one + H+ + NADPH -> 7alpha,12alpha-dihydroxy-5beta-cholestan-3-one + NADP+  (cytosol)
   Genes: AKR1D1
   Evidence: PMID 7508385
   Rhea 46633, 46632; KEGG R04817; MetaNetX MNXR109138, MNXR124224 Closed in the default model.

8. MAR01598, EC 1.1.1.50
   7alpha,12alpha-dihydroxy-5beta-cholestan-3-one + H+ + NADH -> 5beta-cholestan-3alpha,7alpha,12alpha-triol + NAD+  (cytosol)
   Genes: AKR1C4
   Evidence: PMID 1591235, 3459552
   KEGG R04824; MetaNetX MNXR109142, MNXR95669 Closed in the default model.

9. MAR01604, EC 1.14.13.15
   5beta-cholestan-3alpha,7alpha,12alpha-triol + H+ + NADPH + O2 -> 5beta-cholestane-3alpha,7alpha,12alpha,26-tetrol + H2O + NADP+  (cytosol)
   Genes: CYP27A1
   Evidence: PMID 1591235, 271969, 4026854, 7077149
   KEGG R04807; MetaNetX MNXR109131 Closed in the default model.

10. MAR01608, EC 1.14.13.15
   5beta-cholestane-3alpha,7alpha,12alpha,26-tetrol + NAD+ -> 3alpha,7alpha,12alpha-trihydroxy-5beta-cholestan-26-al + H+ + NADH  (cytosol)
   Genes: CYP27A1
   Evidence: PMID 1591235, 6338006
   KEGG R03507; MetaNetX MNXR108216 Closed in the default model.

11. MAR01611, EC 1.14.13.15
   3alpha,7alpha,12alpha-trihydroxy-5beta-cholestan-26-al + H2O + NAD+ -> 3alpha,7alpha,12alpha-trihydroxy-5beta-cholestanate + 2 H+ + NADH  (cytosol)
   Genes: CYP27A1
   Evidence: PMID 1591235, 5723340, 5914340
   KEGG R03506; MetaNetX MNXR108215 Closed in the default model.

12. MAR01627, EC 6.2.1.7
   3alpha,7alpha,12alpha-trihydroxy-5beta-cholestanate + ATP + CoA -> 25(R)THCA-CoA + AMP + PPi  (cytosol)
   Genes: SLC27A5 or SLC27A2
   Evidence: PMID 10479480, 10749848, 11980911
   KEGG R08733; MetaNetX MNXR112239

13. Aldehyde Dehydrogenase (NAD+), EC 1.2.1.3
   3alpha,7alpha,12alpha-trihydroxy-5beta-cholestanate + 2 H+ + NADH -> H2O + NAD+ + 3alpha,7alpha,12alpha-trihydroxy-5beta-cholestan-27-al  (cytosol)
   Genes: ALDH3A1 or ALDH9A1
   Evidence: PMID 1591235 Closed in the default model.

14. RE2626C
   H2O + NADP+ + 3alpha,7alpha,12alpha-trihydroxy-5beta-cholestan-27-al -> 3alpha,7alpha,12alpha-trihydroxy-5beta-cholestanate + 2 H+ + NADPH  (cytosol)
   Evidence: PMID 9210654, 9660774
   MetaNetX MNXR103704 Closed in the default model.

15. MAR01803, EC 1.14.13.15
   3alpha,7alpha,12alpha-trihydroxy-5beta-cholestan-26-al + H+ + NADH -> 5beta-cholestane-3alpha,7alpha,12alpha,27-tetraol + NAD+  (cytosol)
   Genes: CYP27A1
   Evidence: PMID 9660774
   KEGG R03507; MetaNetX MNXR103703 Closed in the default model.

16. MAR01804, EC 1.14.13.-
   5beta-cholestane-3alpha,7alpha,12alpha,27-tetraol + H+ + NADPH + O2 -> 5beta-cholestane-3alpha,7alpha,12alpha,27,27-pentaol + H2O + NADP+  (cytosol)
   Genes: CYP2E1 or CYP27A1
   Evidence: PMID 9210654, 9660774
   MetaNetX MNXR103851 Closed in the default model.

17. RE3252C
   5beta-cholestane-3alpha,7alpha,12alpha,27,27-pentaol -> H2O + 3alpha,7alpha,12alpha-trihydroxy-5beta-cholestan-27-al  (cytosol)
   Evidence: PMID 9210654, 9660774
   MetaNetX MNXR103852 Closed in the default model.

18. RE3251C
   5beta-cholestane-3alpha,7alpha,12alpha,26-tetrol + H+ + NADPH + O2 -> 5beta-cholestane-3alpha,7alpha,12alpha,27,27-pentaol + H2O + NADP+  (cytosol)
   Evidence: PMID 9210654, 9660774
   MetaNetX MNXR103851 Closed in the default model.

19. MAR01599, EC 1.1.1.50, 1.1.1.213
   7alpha,12alpha-dihydroxy-5beta-cholestan-3-one + H+ + NADPH -> 5beta-cholestan-3alpha,7alpha,12alpha-triol + NADP+  (cytosol)
   Genes: AKR1C2 or AKR1C1 or AKR1C3 or AKR1C4
   Evidence: PMID 1591235, 3459552
   KEGG R04825; MetaNetX MNXR105379, MNXR109143 Closed in the default model.

20. MAR01605, EC 1.14.13.15
   5beta-cholestan-3alpha,7alpha,12alpha-triol + H+ + NADPH + O2 -> 5beta-cholestane-3alpha,7alpha,12alpha,26-tetrol + H2O + NADP+  (mitochondria)
   Genes: CYP27A1
   Evidence: PMID 1708392, 2019602, 9660774
   KEGG R04807; MetaNetX MNXR102264, MNXR109131 Closed in the default model.

21. MAR01609, EC 1.14.13.15
   5beta-cholestane-3alpha,7alpha,12alpha,26-tetrol + NAD+ -> 3alpha,7alpha,12alpha-trihydroxy-5beta-cholestan-26-al + H+ + NADH  (mitochondria)
   Genes: CYP27A1
   KEGG R03507; MetaNetX MNXR102265 Closed in the default model.

22. MAR01613, EC 1.14.13.15
   3alpha,7alpha,12alpha-trihydroxy-5beta-cholestan-26-al + NADH + O2 -> 3alpha,7alpha,12alpha-trihydroxy-5beta-cholestanate + H2O + NAD+  (mitochondria)
   Genes: CYP27A1 Closed in the default model.

23. RE2626M
   3alpha,7alpha,12alpha-trihydroxy-5beta-cholestan-27-al + H2O + NADP+ <-> 3alpha,7alpha,12alpha-trihydroxy-5beta-cholestanate + 2 H+ + NADPH  (mitochondria)
   Genes: CYP27A1
   Evidence: PMID 9210654, 9660774

24. Aldehyde Dehydrogenase (NAD+), EC 1.2.1.3
   3alpha,7alpha,12alpha-trihydroxy-5beta-cholestanate + 2 H+ + NADH -> 3alpha,7alpha,12alpha-trihydroxy-5beta-cholestan-27-al + H2O + NAD+  (mitochondria)
   Genes: ALDH2 or ALDH1B1 or ALDH7A1
   Evidence: PMID 1591235 Closed in the default model.

25. MAR01806, EC 1.14.13.15
   3alpha,7alpha,12alpha-trihydroxy-5beta-cholestan-27-al + H+ + NADH <-> 5beta-cholestane-3alpha,7alpha,12alpha,27-tetraol + NAD+  (mitochondria)
   Genes: CYP27A1
   Evidence: PMID 9660774
   KEGG R03507

26. MAR01802, EC 1.14.13.-
   5beta-cholestan-3alpha,7alpha,12alpha-triol + H+ + NADPH + O2 <-> 5beta-cholestane-3alpha,7alpha,12alpha,27-tetraol + H2O + NADP+  (mitochondria)
   Genes: CYP2E1 or CYP27A1
   Evidence: PMID 9660774, 9660774, 9210654
   KEGG R04807

27. MAR01805, EC 1.14.13.-
   5beta-cholestane-3alpha,7alpha,12alpha,27-tetraol + H+ + NADPH + O2 -> 5beta-cholestane-3alpha,7alpha,12alpha,27,27-pentaol + H2O + NADP+  (mitochondria)
   Genes: CYP2E1 or CYP27A1
   Evidence: PMID 9210654, 9660774
   MetaNetX MNXR103851 Closed in the default model.

28. MAR01807, EC 1.14.13.15
   3alpha,7alpha,12alpha-trihydroxy-5beta-cholestan-27-al + H2O -> 5beta-cholestane-3alpha,7alpha,12alpha,27,27-pentaol  (mitochondria)
   Genes: CYP27A1
   Evidence: PMID 9210654, 9660774
   MetaNetX MNXR103852 Closed in the default model.

29. MAR01614, EC 1.14.13.15
   3alpha,7alpha,12alpha-trihydroxy-5beta-cholestan-26-al + NADPH + O2 -> 3alpha,7alpha,12alpha-trihydroxy-5beta-cholestanate + H2O + NADP+  (mitochondria)
   Genes: CYP27A1
   Evidence: PMID 1708392, 9660774
   KEGG R08761; MetaNetX MNXR102266, MNXR124731 Closed in the default model.

30. MAR01610, EC 1.14.13.15
   5beta-cholestane-3alpha,7alpha,12alpha,26-tetrol + NADP+ -> 3alpha,7alpha,12alpha-trihydroxy-5beta-cholestan-26-al + H+ + NADPH  (mitochondria)
   Genes: CYP27A1
   Evidence: PMID 1708392, 9660774
   MetaNetX MNXR124729, MNXR97377 Closed in the default model.

31. RE2625M, EC 1.14.13.67
   5beta-cholestane-3alpha,7alpha,12alpha,26-tetrol + NAD+ -> 3alpha,7alpha,12alpha-trihydroxy-5beta-cholestan-27-al + H+ + NADH  (mitochondria)
   Genes: CYP27A1
   Evidence: PMID 9660774 Closed in the default model.

32. RE3251M
   5beta-cholestane-3alpha,7alpha,12alpha,26-tetrol + H+ + NADPH + O2 -> 5beta-cholestane-3alpha,7alpha,12alpha,27,27-pentaol + H2O + NADP+  (mitochondria)
   Genes: CYP27A1
   Evidence: PMID 9210654, 9660774
   MetaNetX MNXR103851 Closed in the default model.

33. MAR01624, EC 6.2.1.7
   3alpha,7alpha,12alpha-trihydroxy-5beta-cholestanate + ATP + CoA -> 25(R)THCA-CoA + AMP + PPi  (endoplasmic reticulum)
   Genes: SLC27A5 or SLC27A2
   Evidence: PMID 10198260, 3183523, 8301225
   KEGG R08733; MetaNetX MNXR105207, MNXR108978

34. MAR01625, EC 6.2.1.7
   3alpha,7alpha,12alpha-trihydroxy-5beta-cholestanate + ATP + CoA -> 25(R)THCA-CoA + AMP + PPi  (peroxisome)
   Genes: SLC27A5 or SLC27A2
   KEGG R08733; MetaNetX MNXR105207

35. MAR01632, EC 5.1.99.4
   25(R)THCA-CoA -> 25(S)THCA-CoA  (peroxisome)
   Genes: AMACR
   Evidence: PMID 11864182, 11060344, 10709654, 11060344, 11060344
   KEGG R08734; MetaNetX MNXR112240

36. MAR01638, EC 1.3.3.6, 1.17.99.-
   25(S)THCA-CoA + FADH2 + O2 -> 3alpha,7alpha,12alpha-trihydroxy-5beta-cholest-24-enoyl-CoA + FAD + 2 H2O  (peroxisome)
   Genes: ACOX3 or ACOX1

37. MAR01642, EC 4.2.1.107
   3alpha,7alpha,12alpha-trihydroxy-5beta-cholest-24-enoyl-CoA + H2O -> (24R,25R)3alpha,7alpha,12alpha,24-tetrahydroxy-5beta-cholestanoyl-CoA  (peroxisome)
   Genes: ACAA1 and EHHADH and HSD17B4
   Evidence: PMID 8902629
   KEGG R04813; MetaNetX MNXR105377, MNXR109137

38. MAR01646, EC 1.1.1.35, 1.1.1.211
   (24R,25R)3alpha,7alpha,12alpha,24-tetrahydroxy-5beta-cholestanoyl-CoA + NAD+ -> 3alpha,7alpha,12alpha-trihydroxy-5beta-24-oxocholestanoyl-CoA + H+ + NADH  (peroxisome)
   Genes: ACAA1 and EHHADH and HSD17B4
   Evidence: PMID 11330072
   KEGG R04812; MetaNetX MNXR105376, MNXR109136

39. MAR01652, EC 2.3.1.176, 2.3.1.16
   3alpha,7alpha,12alpha-trihydroxy-5beta-24-oxocholestanoyl-CoA + CoA -> choloyl-CoA + propanoyl-CoA  (peroxisome)
   Genes: ACAA1 or SCP2 or MYO5B
   Evidence: PMID 1121274, 11356164, 6378901
   KEGG R03719; MetaNetX MNXR104297, MNXR108369

40. MAR01663, EC 3.1.2.27
   choloyl-CoA + H2O -> cholate + CoA + H+  (peroxisome)
   Genes: ACOT8
   Evidence: PMID 11454857, 10944470, 10817395, 11673457
   Rhea 14542, 14541; KEGG R07296; MetaNetX MNXR103558, MNXR110971

41. MAR01667, EC 2.3.1.65
   choloyl-CoA + taurine -> CoA + taurocholate  (peroxisome)
   Genes: BAAT
   Evidence: PMID 10884298, 12239217, 12543708, 15026425, 3741411, 6884990
   KEGG R03720; MetaNetX MNXR108370, MNXR96203

42. Bile Acid Coenzyme A: Amino Acid N-Acyltransferase, EC 2.3.1.65
   choloyl-CoA + glycine -> CoA + glycocholate  (peroxisome)
   Genes: BAAT
   MetaNetX MNXR96202 Closed in the default model.

43. Hydroxysteroid (17-Beta) Dehydrogenase 4, EC 3.10.1.1
   3alpha,7alpha,12alpha-trihydroxy-5beta-cholest-24-enoyl-CoA + H+ + NADPH + O2 -> 3alpha,7alpha,12alpha-trihydroxy-5beta-24-oxocholestanoyl-CoA + H2O + NADP+  (peroxisome)
   Genes: HSD17B4
   MetaNetX MNXR100720

44. MAR01639, EC 1.3.3.6, 1.17.99.-
   25(S)THCA-CoA + O2 -> 3alpha,7alpha,12alpha-trihydroxy-5beta-cholest-24-enoyl-CoA + H2O2  (peroxisome)
   Genes: ACOX3 or ACOX1
   Evidence: PMID 11356170, 8943006
   MetaNetX MNXR105369, MNXR124225

45. MAR01635, EC 5.1.99.4
   25(R)THCA-CoA -> 25(S)THCA-CoA  (mitochondria)
   Genes: AMACR
   Evidence: PMID 11864182, 11060344, 10709654, 11060344, 11060344
   KEGG R08734; MetaNetX MNXR112240

46. MAR01637, EC 1.3.3.6, 1.17.99.-
   25(S)THCA-CoA + O2 -> 3alpha,7alpha,12alpha-trihydroxy-5beta-cholest-24-enoyl-CoA + H2O2  (mitochondria)
   Genes: ACOX3 or ACOX1
   Evidence: PMID 10709654
   MetaNetX MNXR105369, MNXR124225

47. MAR01653, EC 2.3.1.176, 2.3.1.16
   3alpha,7alpha,12alpha-trihydroxy-5beta-24-oxocholestanoyl-CoA + CoA -> choloyl-CoA + propanoyl-CoA  (mitochondria)
   Genes: ACAA1 or SCP2 or MYO5B
   Evidence: PMID 1121274, 11356164, 6378901
   KEGG R03719; MetaNetX MNXR104297, MNXR108369

48. MAR01662, EC 3.1.2.27
   choloyl-CoA + H2O -> cholate + CoA + H+  (mitochondria)
   Genes: ACOT8
   Evidence: PMID 11454857, 10944470, 10817395, 11673457
   Rhea 14542, 14541; KEGG R07296; MetaNetX MNXR103558, MNXR110971

49. MAR03799, EC 3.1.2.2
   H2O + propanoyl-CoA -> CoA + H+ + propanoate  (mitochondria)
   Genes: ACOT7 or ACOT2 or BAAT or ACOT4 or ACOT1 or ACOT6
   Evidence: PMID 11013297, 11013297
   Rhea 40104, 40103; MetaNetX MNXR103712 Closed in the default model.

50. MAR01659
   ATP [cytosol] + choloyl-CoA [cytosol] + H2O [cytosol] -> ADP [cytosol] + choloyl-CoA [peroxisome] + H+ [cytosol] + Pi [cytosol]
   Genes: IDH3G or PDZD4 or ABCD1 or SLC6A8 or PNCK or DUSP9 or SSR4 or SRPK3 or BCAP31 or PLXNB3 or L1CAM
   Evidence: PMID 18619829
   MetaNetX MNXR106313 Closed in the default model.

51. MAR01660, EC 3.1.2.27
   choloyl-CoA + H2O -> cholate + CoA + H+  (cytosol)
   Genes: ACOT8
   Evidence: PMID 10884298
   Rhea 14542, 14541; KEGG R07296; MetaNetX MNXR103558, MNXR110971

52. MAR01830, EC 1.14.13.17
   cholate + H2O + NADP+ -> 3alpha,12alpha-dihydroxy-5beta-cholanate + H+ + NADPH + O2  (cytosol)
   Genes: CYP7A1
   Evidence: PMID 12393855, 11344576
   MetaNetX MNXR103610

53. MAR01832, EC 6.2.1.7
   3alpha,12alpha-dihydroxy-5beta-cholanate + ATP + CoA <-> AMP + deoxycholoyl-CoA + PPi  (cytosol)
   Genes: SLC27A5 or SLC27A2
   Evidence: PMID 6639941
   MetaNetX MNXR103707

54. MAR01835, EC 2.3.1.65
   CoA + H+ + taurodeoxycholate <-> deoxycholoyl-CoA + taurine  (cytosol)
   Genes: BAAT
   Evidence: PMID 11980911, 11980911, 10884298
   MetaNetX MNXR103561

55. MAR10069
   deoxycholoyl-CoA + glycine -> CoA + glycodeoxycholate  (cytosol) Closed in the default model.

56. Glycodeoxycholic acid sulfotransferase, EC 2.8.2.14
   glycodeoxycholate + PAPS -> H+ + PAP + Glycodeoxycholic acid 3-sulfate  (cytosol)
   Genes: SULT2A1
   Evidence: PMID 16949895, 19131563, 25210150 Closed in the default model.

57. MAR01668, EC 2.3.1.65
   choloyl-CoA + taurine -> CoA + taurocholate  (cytosol)
   Genes: BAAT
   Evidence: PMID 10884298, 12239217, 12543708, 15026425, 3741411, 6884990
   KEGG R03720; MetaNetX MNXR108370, MNXR96203 Closed in the default model.

58. Taurocholic acid sulfotransferase, EC 2.8.2.14
   PAPS + taurocholate -> H+ + PAP + Taurocholic acid 3-sulfate  (cytosol)
   Genes: SULT2A1
   Evidence: PMID 16949895, 19131563, 25210150 Closed in the default model.

59. MAR01723, EC 2.3.1.65
   chenodeoxycholoyl-CoA + taurine -> CoA + taurochenodeoxycholate  (cytosol)
   Genes: BAAT
   Evidence: PMID 12810727, 6884990
   KEGG R08745 Closed in the default model.

60. Taurochenodeoxycholic acid 6alpha-hydroxylase, EC 1.14.13.97
   NADPH + O2 + taurochenodeoxycholate -> H2O + NADP+ + Taurohyocholic acid; N-(3alpha,6alpha,7alpha-Trihydroxy-5beta-cholan-24-oyl)taurine  (cytosol)
   Genes: CYP3A4
   Evidence: PMID 10216279, 17263554 Closed in the default model.

61. Taurochenodeoxycholic acid sulfotransferase, EC 2.8.2.14
   PAPS + taurochenodeoxycholate -> H+ + PAP + Taurochenodeoxycholic acid 3-sulfate  (cytosol)
   Genes: SULT2A1
   Evidence: PMID 16949895, 19131563, 25210150 Closed in the default model.

62. MAR01841, EC 6.2.1.-, 2.3.1.65
   AMP + H+ + PPi + taurolithocholate <-> ATP + lithocholate + taurine  (cytosol)
   Genes: BAAT
   Evidence: PMID 11980911, 11980911

63. MAR01838, EC 1.14.13.97
   2 H+ + lithocholate + NADPH + O2 -> H2O + hyodeoxycholate + NADP+  (cytosol)
   Genes: CYP3A4
   KEGG R07206; MetaNetX MNXR110894 Closed in the default model.

64. UDP-Glucuronosyltransferase (UGT) cytosolic (hyodeoxycholic acid), EC 2.4.1.17
   hyodeoxycholate + UDP-glucuronate -> H+ + UDP + Hyodeoxycholic acid-24glucuronide, HDCA-24G  (cytosol)
   Genes: UGT2A3 or UGT2A1 or UGT1A3
   Evidence: PMID 10529008, 8244999, 21995321, 23756265 Closed in the default model.

65. UDP-Glucuronosyltransferase (UGT) cytosolic (hyodeoxycholic acid), EC 2.4.1.17
   hyodeoxycholate + UDP-glucuronate -> H+ + UDP + Hyodeoxycholic acid-6glucuronide, HDCA-6G  (cytosol)
   Genes: UGT2A3 or UGT2B4 or UGT2B7 or UGT2A1
   Evidence: PMID 10529008, 8244999, 23756265 Closed in the default model.

66. MAR10121, EC 6.2.1.7
   ATP + CoA + hyodeoxycholate -> AMP + H+ + PPi + hyodeoxycholoyl-CoA  (cytosol)

67. MAR10122
   H2O + hyodeoxycholoyl-CoA -> CoA + hyodeoxycholate  (cytosol) Closed in the default model.

68. MAR10123
   taurine + hyodeoxycholoyl-CoA -> CoA + H+ + tauro-hyodeoxycholic acid  (cytosol) Closed in the default model.

69. MAR10124
   glycine + hyodeoxycholoyl-CoA -> CoA + H+ + glycohyodeoxycholic acid  (cytosol)

70. MAR01839, EC 1.14.13.95
   H+ + lithocholate + NADPH + O2 -> 3alpha,12alpha-dihydroxy-5beta-cholanate + H2O + NADP+  (cytosol)
   Genes: CYP8B1
   Evidence: PMID 11980911
   MetaNetX MNXR103708 Closed in the default model.

71. MAR01834, EC 3.5.1.24
   3alpha,12alpha-dihydroxy-5beta-cholanate + glycine + H+ -> glycodeoxycholate + H2O  (cytosol)
   KEGG R04486; MetaNetX MNXR108918 Closed in the default model.

72. 3-dehydro-deoxycholic acid formation, EC 1.14.13.97
   3alpha,12alpha-dihydroxy-5beta-cholanate + H+ + NADPH + O2 -> 2 H2O + NADP+ + 3-dehydro-Deoxycholate  (cytosol)
   Genes: CYP3A4
   Evidence: PMID 15708356, 17263554 Closed in the default model.

73. UDP-Glucuronosyltransferase (UGT) cytosolic (deoxycholic acid), EC 2.4.1.17
   3alpha,12alpha-dihydroxy-5beta-cholanate + UDP-glucuronate -> UDP + Deoxycholic acid-24glucuronide, CDA-24G  (cytosol)
   Genes: UGT2B7 or UGT2A1
   Evidence: PMID 23756265, 21995321 Closed in the default model.

74. UDP-Glucuronosyltransferase (UGT) cytosolic (deoxycholic acid), EC 2.4.1.17
   3alpha,12alpha-dihydroxy-5beta-cholanate + UDP-glucuronate -> UDP + Deoxycholic acid-3glucuronide, CDA-3G  (cytosol)
   Genes: UGT2B7 or UGT2A1
   Evidence: PMID 23756265, 21995321 Closed in the default model.

75. Deoxycholic acid sulfotransferase, EC 2.8.2.14
   3alpha,12alpha-dihydroxy-5beta-cholanate + PAPS -> H+ + PAP + Deoxycholic acid 3-sulfate  (cytosol)
   Genes: SULT2A1
   Evidence: PMID 16949895, 19131563, 25210150 Closed in the default model.

76. MAR01844, EC 6.2.1.-, 2.3.1.65
   AMP + glycolithocholate + H+ + PPi <-> ATP + glycine + lithocholate  (cytosol)
   Genes: BAAT
   Evidence: PMID 11980911, 11980911

77. MAR01670, EC 2.3.1.65
   choloyl-CoA + glycine -> CoA + glycocholate  (cytosol)
   Genes: BAAT
   Evidence: PMID 10884298, 12239217, 12543708, 15026425, 3741411, 6884990
   KEGG R03718; MetaNetX MNXR108368, MNXR96202

78. Glycocholic acid sulfotransferase, EC 2.8.2.14
   glycocholate + PAPS -> H+ + PAP + Glycocholic acid 3-sulfate  (cytosol)
   Genes: SULT2A1
   Evidence: PMID 16949895, 19131563, 25210150 Closed in the default model.

79. MAR01722, EC 2.3.1.65
   chenodeoxycholoyl-CoA + glycine -> CoA + glycochenodeoxycholate  (cytosol)
   Genes: BAAT
   Evidence: PMID 12810727, 6884990
   KEGG R08744; MetaNetX MNXR96206 Closed in the default model.

80. Glycochenodeoxycholic acid sulfotransferase, EC 2.8.2.14
   glycochenodeoxycholate + PAPS -> H+ + PAP + Glycochenodeoxycholic acid 3-sulfate  (cytosol)
   Genes: SULT2A1
   Evidence: PMID 16949895, 19131563, 25210150 Closed in the default model.

81. Formation of Glycoursodeoxycholate
   glycine + Ursodeoxycholyl Coenzyme A -> CoA + glycoursodeoxycholate  (cytosol)
   Genes: BAAT
   Evidence: PMID 11344576, 6631218 Closed in the default model.

82. Transport of Bile Acid, Glycoursodeoxycholate, Active Transport
   ATP [cytosol] + glycoursodeoxycholate [cytosol] + H2O [cytosol] -> ADP [cytosol] + glycoursodeoxycholate [extracellular] + H+ [cytosol] + Pi [cytosol]
   Genes: ABCB11 or ABCC3 or ABCC11
   Evidence: PMID 19498215
   Rhea 50069, 50068

83. Glycoursodeoxycholic acid sulfotransferase, EC 2.8.2.14
   glycoursodeoxycholate + PAPS -> H+ + PAP + Glycoursodeoxycholic acid 3-sulfate  (cytosol)
   Genes: SULT2A1
   Evidence: PMID 16949895, 19131563, 25210150 Closed in the default model.

84. MAR10108
   glycine + hyocholoyl-CoA -> CoA + H+ + glycohyocholic acid  (cytosol)
   Evidence: PMID 12810727, 6884990

85. MAR10114
   glycine + dehydrocholoyl-CoA -> CoA + H+ + glycodehydrocholic acid  (cytosol)
   Evidence: PMID 12810727, 6884990

86. MAR10131
   glycine + ursodeoxycholoyl-CoA -> CoA + glycoursodeoxycholate  (cytosol)

87. 3-dehydro-lithocholic acid formation, EC 1.14.13.97
   H+ + lithocholate + NADPH + O2 -> 2 H2O + NADP+ + 3-dehydro-Lithocholate  (cytosol)
   Genes: CYP3A4
   Evidence: PMID 15708356, 17263554 Closed in the default model.

88. UDP-Glucuronosyltransferase (UGT) cytosolic (lithocholic acid), EC 2.4.1.17
   lithocholate + UDP-glucuronate -> UDP + Lithocholic acid-24glucuronide, CDCA-24G  (cytosol)
   Genes: UGT2A3 or UGT2B7 or UGT2A1 or UGT1A3
   Evidence: PMID 17058234, 23756265, 25210150 Closed in the default model.

89. UDP-Glucuronosyltransferase (UGT) cytosolic (lithocholic acid), EC 2.4.1.17
   lithocholate + UDP-glucuronate -> UDP + Lithocholic acid-3glucuronide, CDCA-3G  (cytosol)
   Genes: UGT2A3 or UGT2B7 or UGT2A1
   Evidence: PMID 17058234, 23756265, 25210150, 16749861, 10529008, 21995321 Closed in the default model.

90. Lithocholic acid sulfotransferase, EC 2.8.2.14
   lithocholate + PAPS -> H+ + PAP + Lithocholic acid 3-sulfate  (cytosol)
   Genes: SULT2A1
   Evidence: PMID 16949895, 19131563, 25210150 Closed in the default model.

91. Formation of Tauroursodeoxycholate
   taurine + Ursodeoxycholyl Coenzyme A -> CoA + tauroursodeoxycholate  (cytosol)
   Genes: BAAT
   Evidence: PMID 11344576, 6631218 Closed in the default model.

92. Transport of Bile Acid, Tauroursodeoxycholate, Active Transport
   ATP [cytosol] + H2O [cytosol] + tauroursodeoxycholate [cytosol] -> ADP [cytosol] + H+ [cytosol] + Pi [cytosol] + tauroursodeoxycholate [extracellular]
   Genes: ABCB11 or ABCC3 or ABCC11
   Evidence: PMID 19498215
   Rhea 50073, 50072

93. Tauroursodeoxycholic acid sulfotransferase, EC 2.8.2.14
   PAPS + tauroursodeoxycholate -> H+ + PAP + Tauroursodeoxycholic acid 3-sulfate  (cytosol)
   Genes: SULT2A1
   Evidence: PMID 16949895, 19131563, 25210150 Closed in the default model.

94. MAR10099
   taurine + omega-muricholoyl-CoA -> CoA + H+ + tauro-omega-muricholic acid  (cytosol)
   Evidence: PMID 12810727, 6884990

95. MAR10107
   taurine + hyocholoyl-CoA -> CoA + H+ + taurohyocholic acid  (cytosol)
   Evidence: PMID 12810727, 6884990

96. MAR10113
   taurine + dehydrocholoyl-CoA -> CoA + H+ + taurodehydrocholic acid  (cytosol)
   Evidence: PMID 12810727, 6884990

97. MAR10130
   taurine + ursodeoxycholoyl-CoA -> CoA + tauroursodeoxycholate  (cytosol)

98. 3-dehydrocholic acid formation, EC 1.14.13.97
   cholate + H+ + NADPH + O2 -> 2 H2O + NADP+ + 3-Dehydrocholic acid; 3oxo-7alpha,12alpha-Dihydroxy-5beta-cholan-24-oic acid  (cytosol)
   Genes: CYP3A4
   Evidence: PMID 15708356, 17263554 Closed in the default model.

99. UDP-Glucuronosyltransferase (UGT) cytosolic (cholic acid), EC 2.4.1.17
   cholate + UDP-glucuronate -> UDP + Cholic acid-24glucuronide, CA-24G  (cytosol)
   Genes: UGT2A1
   Evidence: PMID 10529008, 8244999, 21995321, 23756265 Closed in the default model.

100. Cholic acid sulfotransferase, EC 2.8.2.14
   cholate + PAPS -> H+ + PAP + Cholic acid 3-sulfate  (cytosol)
   Genes: SULT2A1
   Evidence: PMID 16949895, 19131563, 25210150 Closed in the default model.

101. MAR01673, EC 1.3.1.3, 1.3.99.6
   7alpha-hydroxycholest-4-en-3-one + H+ + NADPH -> 7alpha-hydroxy-5beta-cholestan-3-one + NADP+  (cytosol)
   Genes: AKR1D1
   Evidence: PMID 7508385
   Rhea 46641, 46640; KEGG R04817; MetaNetX MNXR109138, MNXR124222 Closed in the default model.

102. MAR01676, EC 1.1.1.213, 1.1.1.50
   7alpha-hydroxy-5beta-cholestan-3-one + H+ + NADPH -> 5beta-cholestane-3alpha,7alpha-diol + NADP+  (cytosol)
   Genes: AKR1C2 or AKR1C1 or AKR1C3 or AKR1C4
   Evidence: PMID 1554355, 1591235, 3459552
   KEGG R04819; MetaNetX MNXR105378, MNXR109140 Closed in the default model.

103. MAR01681, EC 1.14.13.15
   5beta-cholestane-3alpha,7alpha-diol + H+ + NADPH + O2 -> 5beta-cholestane-3alpha,7alpha,26-triol + H2O + NADP+  (cytosol)
   Genes: CYP27A1
   Evidence: PMID 1708392, 2019602, 9660774
   MetaNetX MNXR124746 Closed in the default model.

104. MAR01684, EC 1.1.1.1
   3alpha,7alpha-dihydroxy-5beta-cholestan-26-al + H+ + NADH <-> 5beta-cholestane-3alpha,7alpha,26-triol + NAD+  (cytosol)
   Genes: ADHFE1 or ADH6 or ADH1A or ADH7 or ADH1B or ADH5 or ADH4 or ADH1C
   Evidence: PMID 5487878, 6338006, 6379302
   KEGG R04805; MetaNetX MNXR105375, MNXR109129

105. RE1826C, EC 1.1.1.1
   5beta-cholestane-3alpha,7alpha-diol + H+ + NADPH + O2 -> H2O + NADP+ + 5beta-cholestane-3alpha,7alpha,27-triol  (cytosol)
   Evidence: PMID 11454857
   MetaNetX MNXR103553 Closed in the default model.

106. RE1804C, EC 1.5.3.11
   NAD+ + 5beta-cholestane-3alpha,7alpha,27-triol -> 3alpha,7alpha-dihydroxy-5beta-cholestan-26-al + H+ + NADH  (cytosol)
   Evidence: PMID 9660774
   MetaNetX MNXR103540 Closed in the default model.

107. MAR01692, EC 1.2.1.3
   3alpha,7alpha-dihydroxy-5beta-cholestan-26-al + H2O + NAD+ -> 3alpha,7alpha-dihydroxy-5beta-cholestanate + 2 H+ + NADH  (cytosol)
   Genes: ALDH3A2 or ALDH2 or ALDH1B1 or ALDH9A1 or ALDH7A1
   Evidence: PMID 11182138, 8155713, 9538213
   KEGG R04506; MetaNetX MNXR108934 Closed in the default model.

108. MAR01697, EC 6.2.1.28, 6.2.1.7
   3alpha,7alpha-dihydroxy-5beta-cholestanate + ATP + CoA -> 25(R)DHCA-CoA + AMP + PPi  (cytosol)
   Genes: SLC27A5 or SLC27A2
   Evidence: PMID 10479480, 10749848, 11980911
   KEGG R08738; MetaNetX MNXR124747

109. Propionyl Coenzyme A C2-Trimethyltridecanoyltransferase, EC 2.3.1.154
   25(R)DHCA-CoA + CoA + O2 -> chenodeoxycholoyl-CoA + H2O + propanoyl-CoA  (cytosol)
   Evidence: PMID 10706581
   MetaNetX MNXR103560 Closed in the default model.

110. MAR01718, EC 3.1.2.2
   chenodeoxycholoyl-CoA + H2O -> chenodiol + CoA + H+  (cytosol)
   Genes: ACOT7 or ACOT2 or BAAT or ACOT4 or ACOT1 or ACOT6
   Evidence: PMID 11673457, 11454857, 10944470, 10817395
   KEGG R03974; MetaNetX MNXR103559 Closed in the default model.

111. MAR01726, EC 6.2.1.7
   AMP + chenodeoxycholoyl-CoA + PPi <-> ATP + chenodiol + CoA  (cytosol)
   Genes: SLC27A5 or SLC27A2
   Evidence: PMID 10749848, 10884298, 15026425, 438652, 6173037
   KEGG R08743; MetaNetX MNXR103559, MNXR105363

112. MAR01729, EC 2.8.2.14
   chenodiol + PAPS -> H+ + PAP + sulfochenodeoxycholate  (cytosol)
   Genes: SULT2A1

113. MAR01730, EC 3.1.6.2
   H2O + sulfochenodeoxycholate -> chenodiol + H+ + sulfate  (cytosol)
   Genes: STS
   Evidence: PMID 1606923, 10049998 Closed in the default model.

114. RE1807C, EC 5.3.3.8
   3alpha,7alpha-dihydroxy-5beta-cholestan-26-al + H2O + NADP+ <-> 3alpha,7alpha-dihydroxy-5beta-cholestanate + 2 H+ + NADPH  (cytosol)
   Evidence: PMID 9660774
   MetaNetX MNXR103542

115. MAR01678, EC 1.1.1.50
   7alpha-hydroxy-5beta-cholestan-3-one + H+ + NADH -> 5beta-cholestane-3alpha,7alpha-diol + NAD+  (cytosol)
   Genes: AKR1C4
   Evidence: PMID 1554355, 1591235, 3459552
   KEGG R04818; MetaNetX MNXR109139, MNXR95668 Closed in the default model.